Cardiolipin Biosynthesis CL(11:0/a-21:0/22:0/22:0) (SMP0186590)

Organism: Homo sapiens
Category: Metabolite Pathway / Metabolic

Description
Cardiolipin (CL) is an important component of the inner mitochondrial membrane where it constitutes about 20% of the total lipid composition. It is essential for the optimal function of numerous enzymes that are involved in mitochondrial energy metabolism (Wikipedia). Cardiolipin biosynthesis occurs mainly in the mitochondria, but there also exists an alternative synthesis route for CDP-diacylglycerol that takes place in the endoplasmic reticulum. This second route may supplement this pathway. All membrane-localized enzymes are coloured dark green in the image. First, dihydroxyacetone phosphate (or glycerone phosphate) from glycolysis is used by the cytosolic enzyme glycerol-3-phosphate dehydrogenase [NAD(+)] to synthesize sn-glycerol 3-phosphate. Second, the mitochondrial outer membrane enzyme glycerol-3-phosphate acyltransferase esterifies an acyl-group to the sn-1 position of sn-glycerol 3-phosphate to form 1-acyl-sn-glycerol 3-phosphate (lysophosphatidic acid or LPA). Third, the enzyme 1-acyl-sn-glycerol-3-phosphate acyltransferase converts LPA into phosphatidic acid (PA or 1,2-diacyl-sn-glycerol 3-phosphate) by esterifying an acyl-group to the sn-2 position of the glycerol backbone. PA is then transferred to the inner mitochondrial membrane to continue cardiolipin synthesis. Fourth, magnesium-dependent phosphatidate cytidylyltransferase catalyzes the conversion of PA into CDP-diacylglycerol. Fifth, CDP-diacylglycerol--glycerol-3-phosphate 3-phosphatidyltransferase synthesizes phosphatidylglycerophosphate (PGP). Sixth, phosphatidylglycerophosphatase and protein-tyrosine phosphatase dephosphorylates PGP to form phosphatidylglycerol (PG). Last, cardiolipin synthase catalyzes the synthesis of cardiolipin by transferring a phosphatidyl group from a second CDP-diacylglycerol to PG. It requires a divalent metal cation cofactor.

Proteins
Glycerol-3-phosphate dehydrogenase [NAD(+)], cytoplasmic (GPD1, P21695); 1-Acyl-sn-glycerol-3-phosphate acyltransferase epsilon (AGPAT5, Q9NUQ2); Phosphatidate cytidylyltransferase 2 (CDS2, O95674); CDP-diacylglycerol--glycerol-3-phosphate 3-phosphatidyltransferase, mitochondrial (PGS1, Q32NB8); Phosphatidylglycerophosphatase and protein-tyrosine phosphatase 1 (PTPMT1, Q8WUK0); Cardiolipin synthase (CRLS1, Q9UJA2); Glycerol-3-phosphate acyltransferase

Genes in the diagram
GPAM

Metabolites
Anteisoheneicosanoyl-CoA; CDP-DG(22:0/22:0); Coenzyme A; Cytidine monophosphate; Cytidine triphosphate; Dihydroxyacetone phosphate; Glycerol 3-phosphate; Hydrogen Ion; NAD; NADH; PG(16:0/16:0); Phosphate; Pyrophosphate; Undecanoyl-CoA; Water

Reactions among these elements
1. Dihydroxyacetone phosphate + NADH => Glycerol 3-phosphate + NAD; enzyme: Glycerol-3-phosphate dehydrogenase [NAD(+)], cytoplasmic (GPD1)

References
PMID 16678169, PMID 21173190, PMID 22409430, PMID 16460752, PMID 24549054, PMID 7772607, PMID 14702039, PMID 17974005